Lipoic acid metabolism in Homo sapiens
Subsystem of ecModel_batch (SysBioChalmers/EnzymeConstrained_humanModels), a genome-scale metabolic model of Homo sapiens. It holds 12 reactions and 4 genes.

- 5 H+ + 7 NADPH + octanoyl-[ACP] + 2 PAPS + 2 SAM -> pmet_HMR_6400 in the cytosol. (arm), encoded by LIAS or LIPT2.
- pmet_HMR_6400 [cytosol] + 1.213e-06 prot_O43766 [extracellular] -> 2 5-deoxyadenosine [cytosol] + 6 H2O [cytosol] + lipoyl-[ACP] [cytosol] + 2 methionine [cytosol] + 7 NADP+ [cytosol] + 2 PAP [cytosol]. (No1), encoded by LIAS.
- apoA1 [cytosol] + lipoyl-[ACP] [cytosol] + 0.0013889 prot_A6NK58 [extracellular] -> [ACP] [cytosol] + [protein]-N6-(lipoyl)lysine [cytosol]. (No1), encoded by LIPT2.
- [protein]-N6-(lipoyl)lysine [cytosol] + H+ [cytosol] + NADH [cytosol] + 8.1699e-07 prot_P09622 [extracellular] -> [protein]-N6-(dihydrolipoyl)lysine [cytosol] + NAD+ [cytosol]. (No1), encoded by DLD.
- [protein]-N6-(dihydrolipoyl)lysine [cytosol] + NAD+ [cytosol] + 4.8393e-07 prot_P09622 [extracellular] -> [protein]-N6-(lipoyl)lysine [cytosol] + H+ [cytosol] + NADH [cytosol]. (reversible) (No1), encoded by DLD.
- pmet_HMR_6400 [cytosol] + 0.0013889 prot_A6NK58 [extracellular] -> 2 5-deoxyadenosine [cytosol] + 6 H2O [cytosol] + lipoyl-[ACP] [cytosol] + 2 methionine [cytosol] + 7 NADP+ [cytosol] + 2 PAP [cytosol]. (No2), encoded by LIPT2.
- apoA1 [cytosol] + octanoyl-[ACP] [cytosol] + 0.0013889 prot_A6NK58 [extracellular] -> [ACP] [cytosol] + [protein]-N6-(octanoyl)lysine [cytosol]. (No1), encoded by LIPT2.
- [protein]-N6-(octanoyl)lysine [cytosol] + 5 H+ [cytosol] + 7 NADPH [cytosol] + 2 PAPS [cytosol] + 2 SAM [cytosol] + 1.213e-06 prot_O43766 [extracellular] -> [protein]-N6-(lipoyl)lysine [cytosol] + 2 5-deoxyadenosine [cytosol] + 6 H2O [cytosol] + 2 methionine [cytosol] + 7 NADP+ [cytosol] + 2 PAP [cytosol]. (No1), encoded by LIAS.
- H+ [cytosol] + lipoic acid [cytosol] + NADH [cytosol] + 8.1699e-07 prot_P09622 [extracellular] -> dihydrolipoate [cytosol] + NAD+ [cytosol]. (No1), encoded by DLD.
- dihydrolipoate [cytosol] + NAD+ [cytosol] + 4.8393e-07 prot_P09622 [extracellular] -> H+ [cytosol] + lipoic acid [cytosol] + NADH [cytosol]. (reversible) (No1), encoded by DLD.
- ATP [cytosol] + H+ [cytosol] + lipoic acid [cytosol] + 1.4172e-07 prot_Q9Y234 [extracellular] -> lipoyl-AMP [cytosol] + PPi [cytosol]. (No1), encoded by LIPT1.
- apoA1 [cytosol] + lipoyl-AMP [cytosol] + 1.4172e-07 prot_Q9Y234 [extracellular] -> [protein]-N6-(lipoyl)lysine [cytosol] + AMP [cytosol] + H+ [cytosol]. (No1), encoded by LIPT1.

Genes: DLD, LIPT1, LIAS, LIPT2